SRR9222406.asm1 (Gibbons-Lab/2021_microbiome_course_data): Murein Biosynthesis
Organism: an organism or community that the file does not name
16 reactions and 12 genes.
The model file names no subsystems; reactions are grouped by the subsystem or pathway that their identifiers have in BiGG, VMH, KEGG or MetaCyc, so a group may be only a fragment of its pathway.

1. N-Acetylneuraminate pyruvate-lyase, EC 2.5.1.56
   N-Acetyl-D-mannosamine + H2O + Phosphoenolpyruvate <-> N-Acetylneuraminate + Phosphate  (cytosol)
   Genes: k141_331_212

2. Murein polymerizing transglycosylase
   2 Undecaprenyl-diphospho-N-acetylmuramoyl-(N-acetylglucosamine)-L-ala-D-glu-meso-2,6-diaminopimeloyl-D-ala-D-ala [cytosol] -> 2 H+ [cytosol] + Two linked disacharide pentapeptide murein units (uncrosslinked, middle of chain) [periplasm] + 2 Undecaprenyl diphosphate [cytosol]
   Genes: k141_101_27 or k141_170_24 or k141_432_108 or (k141_101_27 and k141_370_214) or (k141_170_24 and k141_370_214) or (k141_370_214 and k141_432_108) or (k141_370_214 and k141_824_20)

3. Murein crosslinking transpeptidase 1A:(A2pm->D-ala) (periplasm)
   Two linked disacharide pentapeptide murein units (uncrosslinked, middle of chain) -> D-Alanine + Two disacharide linked murein units, pentapeptide crosslinked tetrapeptide (A2pm->D-ala) (middle of chain)  (periplasm)
   Genes: k141_101_27 or k141_170_24 or k141_182_104 or k141_370_210 or k141_852_170 or (k141_101_27 and k141_370_210) or (k141_170_24 and k141_370_210)

4. Murein D,D-carboxypeptidase (murein5px4p) (periplasm), EC 3.4.16.4
   H2O + Two disacharide linked murein units, pentapeptide crosslinked tetrapeptide (A2pm->D-ala) (middle of chain) -> D-Alanine + Two disacharide linked murein units, tetrapeptide corsslinked tetrapeptide (A2pm->D-ala) (middle of chain)  (periplasm)
   Genes: k141_691_49

5. Murein L,D-carboxypeptidase (murein5px4p) (periplasm), EC 3.4.17.13
   H2O + Two disacharide linked murein units, pentapeptide crosslinked tetrapeptide (A2pm->D-ala) (middle of chain) -> D-Alanyl-D-alanine + Two disacharide linked murein units, tripeptide crosslinked tetrapeptide (A2pm->D-ala) (middle of chain)  (periplasm)
   Genes: k141_432_178

6. Murein crosslinking transpeptidase 1B:(A2pm->A2pm) (periplasm)
   Two linked disacharide pentapeptide murein units (uncrosslinked, middle of chain) -> D-Alanyl-D-alanine + Two disacharide linked murein units, pentapeptide corsslinked tripeptide (A2pm->A2pm) (middle of chain)  (periplasm)
   Genes: k141_101_27 or k141_170_24 or k141_852_170

7. Murein L,D-carboxypeptidase (murein5px3p) (periplasm), EC 3.4.17.13
   H2O + Two disacharide linked murein units, pentapeptide corsslinked tripeptide (A2pm->A2pm) (middle of chain) -> D-Alanyl-D-alanine + Two disacharide linked murein units, tripeptide crosslinked tripeptide (A2pm->A2pm) (middle of chain)  (periplasm)
   Genes: k141_432_178

8. Murein D,D-carboxypeptidase (murein5p5p) (periplasm), EC 3.4.16.4
   H2O + Two linked disacharide pentapeptide murein units (uncrosslinked, middle of chain) -> D-Alanine + Two linked disacharide pentapeptide and tetrapeptide murein units (uncrosslinked, middle of chain)  (periplasm)
   Genes: k141_691_49

9. Murein D,D-carboxypeptidase (murein5p4p) (periplasm), EC 3.4.16.4
   H2O + Two linked disacharide pentapeptide and tetrapeptide murein units (uncrosslinked, middle of chain) -> D-Alanine + Two linked disacharide tetrapeptide murein units (uncrosslinked, middle of chain)  (periplasm)
   Genes: k141_691_49

10. Murein L,D-carboxypeptidase (murein4p4p) (periplasm), EC 3.4.17.13
   H2O + Two linked disacharide tetrapeptide murein units (uncrosslinked, middle of chain) -> D-Alanine + Two linked disacharide tetrapeptide and tripeptide murein units (uncrosslinked, middle of chain)  (periplasm)
   Genes: k141_432_178

11. Murein L,D-carboxypeptidase (murein4p3p) (periplasm), EC 3.4.17.13
   H2O + Two linked disacharide tetrapeptide and tripeptide murein units (uncrosslinked, middle of chain) -> D-Alanine + Two linked disacharide tripeptide murein units (uncrosslinked, middle of chain)  (periplasm)
   Genes: k141_432_178

12. Murein L,D-carboxypeptidase (murein5p5p) (periplasm), EC 3.4.17.13
   H2O + Two linked disacharide pentapeptide murein units (uncrosslinked, middle of chain) -> D-Alanyl-D-alanine + Two linked disacharide pentapeptide and tripeptide murein units (uncrosslinked, middle of chain)  (periplasm)
   Genes: k141_432_178

13. Murein D,D-carboxypeptidase (murein5p3p) (periplasm), EC 3.4.16.4
   H2O + Two linked disacharide pentapeptide and tripeptide murein units (uncrosslinked, middle of chain) -> D-Alanine + Two linked disacharide tetrapeptide and tripeptide murein units (uncrosslinked, middle of chain)  (periplasm)
   Genes: k141_691_49

14. Murein polymerizing transglycosylase 2 (three linked units)
   Two linked disacharide pentapeptide murein units (uncrosslinked, middle of chain) [periplasm] + Undecaprenyl-diphospho-N-acetylmuramoyl-(N-acetylglucosamine)-L-ala-D-glu-meso-2,6-diaminopimeloyl-D-ala-D-ala [cytosol] -> H+ [cytosol] + Three linked disacharide pentapeptide murein units (uncrosslinked, middle of chain) [periplasm] + Undecaprenyl diphosphate [cytosol]
   Genes: k141_101_27 or k141_170_24 or k141_432_108 or k141_432_257 or (k141_101_27 and k141_370_214) or (k141_170_24 and k141_370_214) or (k141_370_214 and k141_432_108) or (k141_370_214 and k141_824_20)

15. Murein crosslinking transpeptidase 1A:(A2pm->D-ala) (periplasm)
   Three linked disacharide pentapeptide murein units (uncrosslinked, middle of chain) -> 2 D-Alanine + Three disacharide linked murein units (pentapeptide crosslinked tetrapeptide (A2pm->D-ala) tetrapeptide corsslinked tetrapeptide (A2pm->D-ala)) (middle of chain)  (periplasm)
   Genes: k141_101_27 or k141_170_24 or k141_182_104 or k141_370_210 or k141_852_170 or (k141_101_27 and k141_370_210) or (k141_170_24 and k141_370_210)

16. Murein D,D-carboxypeptidase (murein5px4px4p) (periplasm), EC 3.4.16.4
   H2O + Three disacharide linked murein units (pentapeptide crosslinked tetrapeptide (A2pm->D-ala) tetrapeptide corsslinked tetrapeptide (A2pm->D-ala)) (middle of chain) -> D-Alanine + Three disacharide linked murein units (tetrapeptide crosslinked tetrapeptide (A2pm->D-ala) & tetrapeptide corsslinked tetrapeptide (A2pm->D-ala)) (middle of chain)  (periplasm)
   Genes: k141_691_49

Genes: k141_331_212, k141_101_27, k141_170_24, k141_182_104, k141_370_210, k141_852_170, k141_691_49, k141_432_178, k141_432_108, k141_370_214, k141_824_20, k141_432_257